Citric Acid Cycle in Selenomonas ruminantium AB3002
Subsystem of EMBL GEMs Selenomonas ruminantium AB3002, a genome-scale metabolic model of Selenomonas ruminantium AB3002. It holds 4 reactions and 9 genes.
The model file names no subsystems; reactions are grouped by the subsystem or pathway that their identifiers have in BiGG, VMH, KEGG or MetaCyc, so a group may be only a fragment of its pathway.

reaction | equation | compartment | EC | gene rule | PMID
Fumarase | Fumarate + H2O <-> L-Malate | cytosol | 4.2.1.2 | WP_029541477.1 and WP_029541480.1 | -
Malate dehydrogenase | L-Malate + NAD+ <-> H+ + NADH + Oxaloacetate | cytosol | 1.1.1.37 | WP_029541693.1 or WP_029543511.1 | -
Succinate dehydrogenase | FADH2 + Fumarate -> FAD + Succinate | cytosol | 1.3.5.1 | WP_029541471.1 and WP_029541473.1 and WP_029541474.1 | -
Succinyl-CoA synthetase (ADP-forming) | ATP + CoA + Succinate <-> ADP + Phosphate + Succinyl-CoA | cytosol | 6.2.1.5 | WP_029546301.1 and WP_029546302.1 | -

Genes: WP_029541477.1, WP_029541480.1, WP_029541693.1, WP_029543511.1, WP_029541471.1, WP_029541473.1, WP_029541474.1, WP_029546301.1, WP_029546302.1